One subsystem of Lactobacillus tucceti DSM 20183 (Tjmoutinho/Lactobacillus), a genome-scale metabolic model of Companilactobacillus tucceti: 15 reactions and 14 genes.
The model file names no subsystems; reactions are grouped by the subsystem or pathway that their identifiers have in BiGG, VMH, KEGG or MetaCyc, so a group may be only a fragment of its pathway.

1. N-Acetylneuraminate pyruvate-lyase (N-acetyl-D-mannosamine-forming), EC 2.7.1.59, 4.1.3.3, 4.2.1.66
   Neu5Ac ⇌ Pyruvate + N-Acetyl-D-mannosamine  (cytosol)
   Genes: 1423811_._3_._peg_._584 or 1423811_._3_._peg_._584

2. ATP:N-acyl-D-mannosamine 6-phosphotransferase, EC 2.7.1.60
   ATP + N-Acetyl-D-mannosamine ⇌ ADP + H+ + N-Acetylmannosamine 6-phosphate  (cytosol)
   Genes: 1423811_._3_._peg_._581

3. N-Acetyl-D-glucosamine 6-phosphate 2-epimerase, EC 5.1.3.9
   N-Acetyl-D-glucosamine 6-phosphate ⇌ N-Acetylmannosamine 6-phosphate  (cytosol)
   Genes: 1423811_._3_._peg_._583

4. ATP:L-arabinose 1-phosphotransferase, EC 2.7.1.46
   ATP + L-Arabinose ⇌ ADP + H+ + beta-L-Arabinose 1-phosphate  (cytosol)
   Genes: 1423811_._3_._peg_._468

5. CDP-3,6-dideoxy-D-glucose 2-epimerase, EC 5.1.3.10
   CDPparatose ⇌ CDPtyvelose  (cytosol)
   Genes: 1423811_._3_._peg_._1574

6. UDP-glucose 4,6-hydro-lyase (UDP-4-dehydro-6-deoxy-D-glucose-forming), EC 4.2.1.76
   UDP-glucose ⇌ H2O + UDP-4-oxo-6-deoxy-D-glucose  (cytosol)
   Genes: 1423811_._3_._peg_._845

7. UDP-N-acetylmuramate:NADP+ oxidoreductase, EC 1.1.1.158, 1.3.1.98
   NADP + UDP-MurNAc ⇌ NADPH + H+ + UDP-N-acetylglucosamine enolpyruvate  (cytosol)
   Genes: 1423811_._3_._peg_._1125

8. Phosphoenolpyruvate:UDP-N-acetyl-D-glucosamine 1-carboxyvinyl-transferase, EC 2.5.1.7
   UDP-N-acetylglucosamine + Phosphoenolpyruvate ⇌ Phosphate + UDP-N-acetylglucosamine enolpyruvate  (cytosol)
   Genes: 1423811_._3_._peg_._1695 or 1423811_._3_._peg_._299

9. Acetyl-CoA:D-glucosamine-1-phosphate N-acetyltransferase, EC 2.3.1.157
   Acetyl-CoA + D-Glucosamine1-phosphate → CoA + H+ + N-Acetyl-D-glucosamine1-phosphate  (cytosol)
   Genes: 1423811_._3_._peg_._1704 and 1423811_._3_._peg_._1704

10. UTP:N-acetyl-alpha-D-glucosamine-1-phosphate uridylyltransferase, EC 2.7.7.23
   UTP + N-Acetyl-D-glucosamine1-phosphate ⇌ PPi + UDP-N-acetylglucosamine  (cytosol)
   Genes: 1423811_._3_._peg_._1704 and 1423811_._3_._peg_._1704

11. UDP-N-acetyl-D-glucosamine 2-epimerase, EC 3.2.1.183, 5.1.3.14
   H2O + UDP-N-acetylglucosamine → UDP + N-Acetyl-D-mannosamine  (cytosol)
   Genes: 1423811_._3_._peg_._1574

12. UDP-N-acetyl-D-glucosamine 4-epimerase, EC 5.1.3.2, 5.1.3.7
   UDP-N-acetylglucosamine ⇌ UDP-N-acetyl-D-galactosamine  (cytosol)
   Genes: 1423811_._3_._peg_._197

13. UDP-N-acetyl-D-glucosamine 2-epimerase, EC 5.1.3.14
   UDP-N-acetylglucosamine ⇌ UDP-N-acetyl-D-mannosamine  (cytosol)
   Genes: 1423811_._3_._peg_._1574

14. D-Glucosamine 1-phosphate 1,6-phosphomutase, EC 5.4.2.10
   D-Glucosamine1-phosphate ⇌ D-Glucosamine phosphate  (cytosol)
   Genes: 1423811_._3_._peg_._1121 or 1423811_._3_._peg_._1173

15. D-glucosamine-6-phosphate aminohydrolase (ketol isomerizing), EC 3.5.99.6
   H2O + D-Glucosamine phosphate → NH3 + D-fructose-6-phosphate  (cytosol)
   Genes: 1423811_._3_._peg_._472

Subsystem: Amino sugar and nucleotide sugar metabolism